Nucleotides and nucleic acids in an organism or community that the file does not name
Subsystem of P3_H11 (Mvgnu/glyclact), a genome-scale metabolic model of an organism or community that the file does not name. It holds 7 reactions and 7 genes.
The model file names no subsystems; reactions are grouped by the subsystem or pathway that their identifiers have in BiGG, VMH, KEGG or MetaCyc, so a group may be only a fragment of its pathway.

- 3 UMP + H2O <=> Phosphate + Uridine in the cytosol. 3  nucleotidase  3  UMP (EC 3.1.3.6), encoded by FBBCLEJG_00375. Rhea 27890, 27891; KEGG R01877; MetaNetX MNXR94932.
- 3 CMP + H2O <=> Cytidine + Phosphate in the cytosol. 3  nucleotidase  3  cMP (EC 3.1.3.6), encoded by FBBCLEJG_00375. Rhea 27894, 27895; KEGG R02370; MetaNetX MNXR94934.
- Guanosine 3 phosphate + H2O <=> Guanosine + Phosphate in the cytosol. 3  nucleotidase  guanosine 3  phosphate (EC 3.1.3.6), encoded by FBBCLEJG_00375. Rhea 27862, 27863; KEGG R02148; MetaNetX MNXR94936.
- ATP + Deoxycytidine => ADP + DCMP + H+ in the cytosol. Deoxycytidine kinase (EC 2.7.1.145, 2.7.1.213, 2.7.1.74), encoded by FBBCLEJG_00830. Rhea 46040, 46041; KEGG R01666; MetaNetX MNXR95433.
- ATP + Deoxyinosine => ADP + DIMP C10H12N4O7P + H+ in the cytosol. Deoxyinosine kinase, encoded by FBBCLEJG_00523. MetaNetX MNXR97464.
- ATP + N2-Formyl-N1-(5-phospho-D-ribosyl)glycinamide + L-Glutamine + H2O => ADP + 2-(Formamido)-N1-(5-phospho-D-ribosyl)acetamidine + L-Glutamate + 2 H+ + Phosphate in the cytosol. Phosphoribosylformylglycinamidine synthase (EC 6.3.5.3), encoded by FBBCLEJG_01771 and FBBCLEJG_01772 and FBBCLEJG_01773. Rhea 17129, 17130; MetaNetX MNXR138721.
- ATP + 2-(Formamido)-N1-(5-phospho-D-ribosyl)acetamidine => ADP + 5-amino-1-(5-phospho-D-ribosyl)imidazole + H+ + Phosphate in the cytosol. Phosphoribosylaminoimidazole synthetase (EC 6.3.3.1), encoded by FBBCLEJG_01779. Rhea 23032, 23033; MetaNetX MNXR138720.